One subsystem of EMBL GEMs Klebsiella pneumoniae subsp pneumoniae HS11286, a genome-scale metabolic model of Klebsiella pneumoniae subsp pneumoniae HS11286: 61 reactions and 33 genes.
The model file names no subsystems; reactions are grouped by the subsystem or pathway that their identifiers have in BiGG, VMH, KEGG or MetaCyc, so a group may be only a fragment of its pathway.

reaction | equation | compartment | EC | gene rule | PMID
Acyl-CoA dehydrogenase (butanoyl-CoA) | Butanoyl-CoA + Flavin adenine dinucleotide oxidized ⇌ Crotonoyl-CoA + Flavin adenine dinucleotide reduced | cytosol | 1.3.99.3 | YP_005224727.1 or YP_005225261.1 | -
3-hydroxyacyl-CoA dehydratase (3-hydroxybutanoyl-CoA) | (S)-3-Hydroxybutanoyl-CoA ⇌ Crotonoyl-CoA + H2O | cytosol | 4.2.1.55 | YP_005224486.1 or YP_005228092.1 | -
Acyl-CoA dehydrogenase (hexanoyl-CoA) | Flavin adenine dinucleotide oxidized + Hexanoyl-CoA (n-C6:0CoA) ⇌ Flavin adenine dinucleotide reduced + Trans-Hex-2-enoyl-CoA | cytosol | 1.3.99.3 | YP_005224727.1 or YP_005225261.1 | -
3-hydroxyacyl-CoA dehydratase (3-hydroxyhexanoyl-CoA) | (S)-3-Hydroxyhexanoyl-CoA ⇌ H2O + Trans-Hex-2-enoyl-CoA | cytosol | 4.2.1.74 | YP_005224486.1 or YP_005228092.1 | -
Acyl-CoA dehydrogenase (octanoyl-CoA) | Flavin adenine dinucleotide oxidized + Octanoyl-CoA (n-C8:0CoA) ⇌ Flavin adenine dinucleotide reduced + Trans-Oct-2-enoyl-CoA | cytosol | 1.3.99.3 | YP_005224727.1 or YP_005225261.1 | -
3-hydroxyacyl-CoA dehydratase (3-hydroxyoctanoyl-CoA) | (S)-3-Hydroxyoctanoyl-CoA ⇌ H2O + Trans-Oct-2-enoyl-CoA | cytosol | 4.2.1.74 | YP_005224486.1 or YP_005228092.1 | -
Acyl-CoA dehydrogenase (dodecanoyl-CoA) | Dodecanoyl-CoA (n-C12:0CoA) + Flavin adenine dinucleotide oxidized → Trans-Dodec-2-enoyl-CoA + Flavin adenine dinucleotide reduced | cytosol | 1.3.99.3 | YP_005224727.1 or YP_005225261.1 | -
3-hydroxyacyl-CoA dehydratase (3-hydroxydodecanoyl-CoA) | (S)-3-Hydroxydodecanoyl-CoA ⇌ Trans-Dodec-2-enoyl-CoA + H2O | cytosol | 4.2.1.74 | YP_005224486.1 or YP_005228092.1 | -
Acyl-CoA dehydrogenase (tetradecanoyl-CoA) | Flavin adenine dinucleotide oxidized + Tetradecanoyl-CoA (n-C14:0CoA) ⇌ Flavin adenine dinucleotide reduced + Trans-Tetradec-2-enoyl-CoA | cytosol | 1.3.99.3 | YP_005224727.1 or YP_005225261.1 | -
3-cis-2-trans-enoyl-CoA isomerase | Tetradecenoyl-CoA (n-C14:1CoA) ⇌ Trans-Tetradec-2-enoyl-CoA | cytosol | 5.3.3.8 | YP_005220845.1 or YP_005224486.1 | -
3-hydroxyacyl-CoA dehydratase (3-hydroxytetradecanoyl-CoA) | (S)-3-Hydroxytetradecanoyl-CoA ⇌ H2O + Trans-Tetradec-2-enoyl-CoA | cytosol | 4.2.1.74 | YP_005224486.1 or YP_005228092.1 | -
Acyl-CoA dehydrogenase (octadecanoyl-CoA) | Flavin adenine dinucleotide oxidized + Stearoyl-CoA (n-C18:0CoA) ⇌ Flavin adenine dinucleotide reduced + Trans-Octadec-2-enoyl-CoA | cytosol | - | YP_005224727.1 or YP_005225261.1 | -
3-cis-2-trans-enoyl-CoA isomerase | Octadecenoyl-CoA (n-C18:1CoA) ⇌ Trans-Octadec-2-enoyl-CoA | cytosol | 5.3.3.8 | YP_005220845.1 or YP_005224486.1 | -
3-hydroxyacyl-CoA dehydratase (3-hydroxyoctadecanoyl-CoA) | (S)-3-Hydroxyoctadecanoyl-CoA ⇌ H2O + Trans-Octadec-2-enoyl-CoA | cytosol | 4.2.1.134 | YP_005224486.1 or YP_005228092.1 | -
3-cis-2-trans-enoyl-CoA isomerase | Hexadecenoyl-CoA (n-C16:1CoA) ⇌ Trans-Hexadec-2-enoyl-CoA | cytosol | 5.3.3.8 | YP_005220845.1 or YP_005224486.1 | -
Acyl-CoA dehydrogenase (hexadecanoyl-CoA) | Flavin adenine dinucleotide oxidized + Palmitoyl-CoA (n-C16:0CoA) ⇌ Flavin adenine dinucleotide reduced + Trans-Hexadec-2-enoyl-CoA | cytosol | 1.3.99.3 | YP_005224727.1 or YP_005225261.1 | -
3-hydroxyacyl-CoA dehydratase (3-hydroxyhexadecanoyl-CoA) | (S)-3-Hydroxyhexadecanoyl-CoA ⇌ H2O + Trans-Hexadec-2-enoyl-CoA | cytosol | 4.2.1.74 | YP_005224486.1 or YP_005228092.1 | -
Acetyl-CoA C-acetyltransferase | 2 Acetyl-CoA ⇌ Acetoacetyl-CoA + Coenzyme A | cytosol | 2.3.1.9 | YP_005224485.1 or YP_005226748.1 or YP_005226934.1 or YP_005227333.1 or YP_005228093.1 or YP_005228635.1 | -
3-hydroxyacyl-CoA dehydrogenase (acetoacetyl-CoA) | Acetoacetyl-CoA + H+ + Nicotinamide adenine dinucleotide - reduced ⇌ (S)-3-Hydroxybutanoyl-CoA + Nicotinamide adenine dinucleotide | cytosol | 1.1.1.35 | YP_005224486.1 or YP_005227335.1 | -
3-hydroxyacyl-CoA dehydrogenase (acetoacetyl-CoA) | (S)-3-Hydroxybutanoyl-CoA + Nicotinamide adenine dinucleotide → Acetoacetyl-CoA + H+ + Nicotinamide adenine dinucleotide - reduced | cytosol | 1.1.1.35 | YP_005220845.1 or YP_005224486.1 or YP_005228092.1 | -
3-ketoacyl-CoA thiolase | Acetoacetyl-CoA + Coenzyme A → 2 Acetyl-CoA | cytosol | 2.3.1.9 | YP_005224485.1 or YP_005228093.1 | -
Acetyl-CoA C-acyltransferase (butanoyl-CoA) (r) | Acetyl-CoA + Butanoyl-CoA ⇌ 3-Oxohexanoyl-CoA + Coenzyme A | cytosol | 2.3.1.9 | YP_005224485.1 or YP_005226934.1 or YP_005228093.1 | -
3-hydroxyacyl-CoA dehydrogenase (3-oxohexanoyl-CoA) | 3-Oxohexanoyl-CoA + H+ + Nicotinamide adenine dinucleotide - reduced ⇌ (S)-3-Hydroxyhexanoyl-CoA + Nicotinamide adenine dinucleotide | cytosol | 1.1.1.35 | YP_005224486.1 or YP_005227335.1 | -
3-hydroxyacyl-CoA dehydrogenase (3-oxohexanoyl-CoA) | (S)-3-Hydroxyhexanoyl-CoA + Nicotinamide adenine dinucleotide → 3-Oxohexanoyl-CoA + H+ + Nicotinamide adenine dinucleotide - reduced | cytosol | 1.1.1.35 | YP_005220845.1 or YP_005224486.1 or YP_005228092.1 | -
Acetyl-CoA C-acyltransferase (hexanoyl-CoA) (r) | Acetyl-CoA + Hexanoyl-CoA (n-C6:0CoA) ⇌ 3-Oxooctanoyl-CoA + Coenzyme A | cytosol | 2.3.1.9 | YP_005224485.1 or YP_005226934.1 or YP_005228093.1 | -
3-hydroxyacyl-CoA dehydrogenase (3-oxooctanoyl-CoA) | 3-Oxooctanoyl-CoA + H+ + Nicotinamide adenine dinucleotide - reduced ⇌ (S)-3-Hydroxyoctanoyl-CoA + Nicotinamide adenine dinucleotide | cytosol | 1.1.1.35 | YP_005224486.1 or YP_005227335.1 | -
3-hydroxyacyl-CoA dehydrogenase (3-oxooctanoyl-CoA) | (S)-3-Hydroxyoctanoyl-CoA + Nicotinamide adenine dinucleotide → 3-Oxooctanoyl-CoA + H+ + Nicotinamide adenine dinucleotide - reduced | cytosol | 1.1.1.35 | YP_005220845.1 or YP_005224486.1 or YP_005228092.1 | -
Acetyl-CoA C-acyltransferase (octanoyl-CoA) (r) | Acetyl-CoA + Octanoyl-CoA (n-C8:0CoA) ⇌ 3-Oxodecanoyl-CoA + Coenzyme A | cytosol | 2.3.1.9 | YP_005224485.1 or YP_005226934.1 or YP_005228093.1 | -
3-hydroxyacyl-CoA dehydrogenase (3-oxodecanoyl-CoA) | 3-Oxodecanoyl-CoA + H+ + Nicotinamide adenine dinucleotide - reduced ⇌ (S)-3-Hydroxydecanoyl-CoA + Nicotinamide adenine dinucleotide | cytosol | 1.1.1.35 | YP_005224486.1 or YP_005227335.1 | -
3-hydroxyacyl-CoA dehydratase (3-hydroxydecanoyl-CoA) | (S)-3-Hydroxydecanoyl-CoA ⇌ Trans-Dec-2-enoyl-CoA + H2O | cytosol | 4.2.1.74 | YP_005224486.1 or YP_005228092.1 | -
Acyl-CoA dehydrogenase (decanoyl-CoA) | Decanoyl-CoA (n-C10:0CoA) + Flavin adenine dinucleotide oxidized ⇌ Trans-Dec-2-enoyl-CoA + Flavin adenine dinucleotide reduced | cytosol | 1.3.99.3 | YP_005224727.1 or YP_005225261.1 | -
3-hydroxyacyl-CoA dehydrogenase (3-oxodecanoyl-CoA) | (S)-3-Hydroxydecanoyl-CoA + Nicotinamide adenine dinucleotide → 3-Oxodecanoyl-CoA + H+ + Nicotinamide adenine dinucleotide - reduced | cytosol | 1.1.1.35 | YP_005220845.1 or YP_005224486.1 or YP_005228092.1 | -
Acetyl-CoA C-acyltransferase (dodecanoyl-CoA) (r) | Acetyl-CoA + Dodecanoyl-CoA (n-C12:0CoA) ⇌ 3-Oxotetradecanoyl-CoA + Coenzyme A | cytosol | 2.3.1.9 | YP_005224485.1 or YP_005226934.1 or YP_005228093.1 | -
3-hydroxyacyl-CoA dehydrogenase (3-oxotetradecanoyl-CoA) | 3-Oxotetradecanoyl-CoA + H+ + Nicotinamide adenine dinucleotide - reduced ⇌ (S)-3-Hydroxytetradecanoyl-CoA + Nicotinamide adenine dinucleotide | cytosol | 1.1.1.35 | YP_005224486.1 or YP_005227335.1 | -
3-hydroxyacyl-CoA dehydrogenase (3-oxotetradecanoyl-CoA) | (S)-3-Hydroxytetradecanoyl-CoA + Nicotinamide adenine dinucleotide → 3-Oxotetradecanoyl-CoA + H+ + Nicotinamide adenine dinucleotide - reduced | cytosol | 1.1.1.35 | YP_005220845.1 or YP_005224486.1 or YP_005228092.1 | -
Acetyl-CoA C-acyltransferase (tetradecanoyl-CoA) (r) | Acetyl-CoA + Tetradecanoyl-CoA (n-C14:0CoA) ⇌ 3-Oxohexadecanoyl-CoA + Coenzyme A | cytosol | 2.3.1.9 | YP_005224485.1 or YP_005226934.1 or YP_005228093.1 | -
3-hydroxyacyl-CoA dehydrogenase (3-oxohexadecanoyl-CoA) | 3-Oxohexadecanoyl-CoA + H+ + Nicotinamide adenine dinucleotide - reduced ⇌ (S)-3-Hydroxyhexadecanoyl-CoA + Nicotinamide adenine dinucleotide | cytosol | 1.1.1.35 | YP_005224486.1 or YP_005227335.1 | -
3-hydroxyacyl-CoA dehydrogenase (3-oxohexadecanoyl-CoA) | (S)-3-Hydroxyhexadecanoyl-CoA + Nicotinamide adenine dinucleotide → 3-Oxohexadecanoyl-CoA + H+ + Nicotinamide adenine dinucleotide - reduced | cytosol | 1.1.1.35 | YP_005220845.1 or YP_005224486.1 or YP_005228092.1 | -
Acetyl-CoA acyltransferase (hexadecanoyl-CoA), (r) | 3-Oxooctadecanoyl-CoA + Coenzyme A ⇌ Acetyl-CoA + Palmitoyl-CoA (n-C16:0CoA) | cytosol | - | YP_005224485.1 or YP_005226934.1 or YP_005228093.1 | -
Acetyl-CoA carboxylase | Acetyl-CoA + ATP + Bicarbonate → ADP + H+ + Malonyl-CoA + Phosphate | cytosol | 6.4.1.2 | YP_005225232.1 and YP_005228075.1 and YP_005229096.1 and YP_005229097.1 | -
Malonyl-CoA-ACP transacylase | Acyl carrier protein + Malonyl-CoA ⇌ Coenzyme A + Malonyl-[acyl-carrier protein] | cytosol | 2.3.1.86 | YP_005226269.1 or YP_005226765.1 or (YP_005226269.1 and YP_005226271.1) | -
Fatty acid biosynthesis (n-C12:0) | Acetoacetyl-ACP + 14 H+ + 4 Malonyl-[acyl-carrier protein] + 10 Nicotinamide adenine dinucleotide phosphate - reduced → 4 Acyl carrier protein + 4 CO2 + Dodecanoyl-ACP (n-C12:0ACP) + 5 H2O + 10 Nicotinamide adenine dinucleotide phosphate | cytosol | - | (YP_005225227.1 and YP_005226270.1 and YP_005226272.1 and YP_005226494.1) or (YP_005225227.1 and YP_005226270.1 and YP_005226494.1 and YP_005228082.1) or (YP_005226162.1 and YP_005226270.1 and YP_005226272.1 and YP_005226494.1) or (YP_005226162.1 and YP_005226270.1 and YP_005226494.1 and YP_005228082.1) | -
Acetyl-CoA ACP transacylase | Acyl carrier protein + Acetyl-CoA ⇌ Acetyl-ACP + Coenzyme A | cytosol | 2.3.1.86 | YP_005226268.1 or YP_005227028.1 or (YP_005226268.1 and YP_005226271.1) | -
Beta-ketoacyl-ACP synthase | Acetyl-ACP + H+ + Malonyl-[acyl-carrier protein] → Acyl carrier protein + Acetoacetyl-ACP + CO2 | cytosol | 2.3.1.86 | YP_005226272.1 or YP_005227028.1 or YP_005228082.1 | -
Fatty acid biosynthesis (n-C14:0) | Acetoacetyl-ACP + 17 H+ + 5 Malonyl-[acyl-carrier protein] + 12 Nicotinamide adenine dinucleotide phosphate - reduced → 5 Acyl carrier protein + 5 CO2 + 6 H2O + Myristoyl-ACP (n-C14:0ACP) + 12 Nicotinamide adenine dinucleotide phosphate | cytosol | - | (YP_005225227.1 and YP_005226270.1 and YP_005226272.1 and YP_005226494.1) or (YP_005225227.1 and YP_005226270.1 and YP_005226494.1 and YP_005228082.1) or (YP_005226162.1 and YP_005226270.1 and YP_005226272.1 and YP_005226494.1) or (YP_005226162.1 and YP_005226270.1 and YP_005226494.1 and YP_005228082.1) | -
Phosphatidic acid synthase (Ecoli) | Glycerol 3-phosphate + 0.14 Cis-hexadec-9-enoyl-[acyl-carrier protein] (n-C16:1) + 0.04 Myristoyl-ACP (n-C14:0ACP) + Cis-octadec-11-enoyl-[acyl-carrier protein] (n-C18:1) + 0.72 Palmitoyl-ACP (n-C16:0ACP) + 0.1 Cis-tetradec-7-enoyl-[acyl-carrier protein] (n-C14:1) → 2 Acyl carrier protein + 0.02 Phosphatidate (E.coli) | cytosol | - | YP_005224564.1 and YP_005228863.1 | -
CDP-Diacylglycerol synthetase (Ecoli) | CTP + H+ + 0.02 Phosphatidate (E.coli) ⇌ Diphosphate + 0.02 CDPdiacylglycerol (E coli) | cytosol | - | YP_005225222.1 | -
Phosphatidylserine syntase (Ecoli) | L-Serine + 0.02 CDPdiacylglycerol (E coli) ⇌ CMP + H+ + 0.02 Phosphatidylserine (Ecoli) | cytosol | - | - | -
Phosphatidylserine decarboxylase (Ecoli) | H+ + 0.02 Phosphatidylserine (Ecoli) → CO2 + 0.02 Phosphatidylethanolamine (ecoli) | cytosol | 4.1.1.65 | YP_005224704.1 | -
Fatty acid biosynthesis (n-C14:1) | Acetoacetyl-ACP + 16 H+ + 5 Malonyl-[acyl-carrier protein] + 11 Nicotinamide adenine dinucleotide phosphate - reduced → 5 Acyl carrier protein + 5 CO2 + 6 H2O + 11 Nicotinamide adenine dinucleotide phosphate + Cis-tetradec-7-enoyl-[acyl-carrier protein] (n-C14:1) | cytosol | - | YP_005225227.1 and YP_005226162.1 and YP_005226270.1 and YP_005226494.1 and YP_005228082.1 | -
Fatty acid biosynthesis (n-C16:0) | Acetoacetyl-ACP + 20 H+ + 6 Malonyl-[acyl-carrier protein] + 14 Nicotinamide adenine dinucleotide phosphate - reduced → 6 Acyl carrier protein + 6 CO2 + 7 H2O + 14 Nicotinamide adenine dinucleotide phosphate + Palmitoyl-ACP (n-C16:0ACP) | cytosol | - | (YP_005225227.1 and YP_005226270.1 and YP_005226272.1 and YP_005226494.1) or (YP_005225227.1 and YP_005226270.1 and YP_005226494.1 and YP_005228082.1) or (YP_005226162.1 and YP_005226270.1 and YP_005226272.1 and YP_005226494.1) or (YP_005226162.1 and YP_005226270.1 and YP_005226494.1 and YP_005228082.1) | -
Fatty acid biosynthesis (n-C16:1) | Acetoacetyl-ACP + 19 H+ + 6 Malonyl-[acyl-carrier protein] + 13 Nicotinamide adenine dinucleotide phosphate - reduced → 6 Acyl carrier protein + 6 CO2 + 7 H2O + Cis-hexadec-9-enoyl-[acyl-carrier protein] (n-C16:1) + 13 Nicotinamide adenine dinucleotide phosphate | cytosol | - | YP_005225227.1 and YP_005226162.1 and YP_005226270.1 and YP_005226494.1 and YP_005228082.1 | -
Fatty acid biosynthesis (n-C18:1) | Acetoacetyl-ACP + 22 H+ + 7 Malonyl-[acyl-carrier protein] + 15 Nicotinamide adenine dinucleotide phosphate - reduced → 7 Acyl carrier protein + 7 CO2 + 8 H2O + 15 Nicotinamide adenine dinucleotide phosphate + Cis-octadec-11-enoyl-[acyl-carrier protein] (n-C18:1) | cytosol | - | YP_005225227.1 and YP_005226162.1 and YP_005226270.1 and YP_005226272.1 and YP_005226494.1 and YP_005228082.1 | -
3-hydroxy-myristoyl-ACP synthesis | Dodecanoyl-ACP (n-C12:0ACP) + 2 H+ + Malonyl-[acyl-carrier protein] + Nicotinamide adenine dinucleotide phosphate - reduced → (R)-3-Hydroxytetradecanoyl-[acyl-carrier protein] + Acyl carrier protein + CO2 + Nicotinamide adenine dinucleotide phosphate | cytosol | - | (YP_005226270.1 and YP_005226272.1) or (YP_005226270.1 and YP_005228082.1) | -
Beta-ketoacyl-ACP synthase (2) | Acetyl-CoA + H+ + Malonyl-[acyl-carrier protein] → Acetoacetyl-ACP + CO2 + Coenzyme A | cytosol | 2.3.1.180 | YP_005226268.1 or YP_005227028.1 | -
Malonyl-ACP decarboxylase | H+ + Malonyl-[acyl-carrier protein] → Acetyl-ACP + CO2 | cytosol | 4.1.1.87 | YP_005227028.1 or YP_005228082.1 or (YP_005226768.1 and YP_005226769.1) | -
Acetyl-CoA C-acyltransferase (decanoyl-CoA) (r) | 3-Oxododecanoyl-CoA + Coenzyme A → Acetyl-CoA + Decanoyl-CoA (n-C10:0CoA) | cytosol | 2.3.1.9 | YP_005224485.1 or YP_005226934.1 or YP_005228093.1 | -
3-hydroxyacyl-CoA dehydrogenase (3-oxododecanoyl-CoA) | 3-Oxododecanoyl-CoA + H+ + Nicotinamide adenine dinucleotide - reduced ⇌ (S)-3-Hydroxydodecanoyl-CoA + Nicotinamide adenine dinucleotide | cytosol | 1.1.1.35 | YP_005224486.1 or YP_005227335.1 | -
3-hydroxyacyl-CoA dehydrogenase (3-oxododecanoyl-CoA) | (S)-3-Hydroxydodecanoyl-CoA + Nicotinamide adenine dinucleotide → 3-Oxododecanoyl-CoA + H+ + Nicotinamide adenine dinucleotide - reduced | cytosol | 1.1.1.35 | YP_005220845.1 or YP_005224486.1 or YP_005228092.1 | -
3-hydroxyacyl-CoA dehydrogenase (3-oxooctadecanoyl-CoA), peroxisomal | 3-Oxooctadecanoyl-CoA + H+ + Nicotinamide adenine dinucleotide - reduced ⇌ (S)-3-Hydroxyoctadecanoyl-CoA + Nicotinamide adenine dinucleotide | cytosol | 1.1.1.35 | YP_005224486.1 or YP_005227335.1 | -
3-hydroxyacyl-CoA dehydrogenase (3-oxooctadecanoyl-CoA) | (S)-3-Hydroxyoctadecanoyl-CoA + Nicotinamide adenine dinucleotide → 3-Oxooctadecanoyl-CoA + H+ + Nicotinamide adenine dinucleotide - reduced | cytosol | 1.1.1.35 | YP_005220845.1 or YP_005224486.1 or YP_005228092.1 | -

Genes: YP_005224485.1, YP_005226748.1, YP_005226934.1, YP_005227333.1, YP_005228093.1, YP_005228635.1, YP_005225232.1, YP_005228075.1, YP_005229096.1, YP_005229097.1, YP_005224727.1, YP_005225261.1, YP_005226268.1, YP_005227028.1, YP_005226271.1, YP_005225227.1, YP_005226270.1, YP_005226272.1, YP_005226494.1, YP_005228082.1, YP_005226162.1, YP_005220845.1, YP_005224486.1, YP_005225222.1, YP_005228092.1, YP_005227335.1, YP_005226768.1, YP_005226769.1, YP_005226269.1, YP_005226765.1, YP_005224564.1, YP_005228863.1, YP_005224704.1

Subsystem: Membrane Lipid Metabolism